Cardiolipin Biosynthesis CL(18:2(9Z,12Z)/20:3(11Z,14Z,17Z)/20:3(11Z,14Z,17Z)/18:2(9Z,12Z)) (SMP0248140, PW249903)

Organism: Homo sapiens
Category: Metabolite Pathway / Metabolic

Summary:
Cardiolipin (CL) is an important component of the inner mitochondrial membrane where it constitutes about 20% of the total lipid composition. It is essential for the optimal function of numerous enzymes that are involved in mitochondrial energy metabolism (Wikipedia). Cardiolipin biosynthesis occurs mainly in the mitochondria, but there also exists an alternative synthesis route for CDP-diacylglycerol that takes place in the endoplasmic reticulum. This second route may supplement this pathway. All membrane-localized enzymes are coloured dark green in the image. First, dihydroxyacetone phosphate (or glycerone phosphate) from glycolysis is used by the cytosolic enzyme glycerol-3-phosphate dehydrogenase [NAD(+)] to synthesize sn-glycerol 3-phosphate. Second, the mitochondrial outer membrane enzyme glycerol-3-phosphate acyltransferase esterifies an acyl-group to the sn-1 position of sn-glycerol 3-phosphate to form 1-acyl-sn-glycerol 3-phosphate (lysophosphatidic acid or LPA). Third, the enzyme 1-acyl-sn-glycerol-3-phosphate acyltransferase converts LPA into phosphatidic acid (PA or 1,2-diacyl-sn-glycerol 3-phosphate) by esterifying an acyl-group to the sn-2 position of the glycerol backbone. PA is then transferred to the inner mitochondrial membrane to continue cardiolipin synthesis. Fourth, magnesium-dependent phosphatidate cytidylyltransferase catalyzes the conversion of PA into CDP-diacylglycerol. Fifth, CDP-diacylglycerol--glycerol-3-phosphate 3-phosphatidyltransferase synthesizes phosphatidylglycerophosphate (PGP). Sixth, phosphatidylglycerophosphatase and protein-tyrosine phosphatase dephosphorylates PGP to form phosphatidylglycerol (PG). Last, cardiolipin synthase catalyzes the synthesis of cardiolipin by transferring a phosphatidyl group from a second CDP-diacylglycerol to PG. It requires a divalent metal cation cofactor.

Reactions among these elements:
1. Dihydroxyacetone phosphate + NADH => Glycerol 3-phosphate + NAD; catalysed by Glycerol-3-phosphate dehydrogenase [NAD(+)], cytoplasmic (GPD1)
2. Linoleoyl-CoA + Glycerol 3-phosphate => Coenzyme A + LysoPA(18:2(9Z,12Z)/0:0); catalysed by Glycerol-3-phosphate acyltransferase (GPAM), glycerol-3-phosphate acyltransferase

Proteins:
Glycerol-3-phosphate dehydrogenase [NAD(+)], cytoplasmic (GPD1, P21695); 1-Acyl-sn-glycerol-3-phosphate acyltransferase epsilon (AGPAT5, Q9NUQ2); Phosphatidate cytidylyltransferase 2 (CDS2, O95674); CDP-diacylglycerol--glycerol-3-phosphate 3-phosphatidyltransferase, mitochondrial (PGS1, Q32NB8); Phosphatidylglycerophosphatase and protein-tyrosine phosphatase 1 (PTPMT1, Q8WUK0); Cardiolipin synthase (CRLS1, Q9UJA2); Glycerol-3-phosphate acyltransferase

Genes in the diagram:
GPAM

Metabolites:
Coenzyme A; Cytidine monophosphate; Cytidine triphosphate; Dihydroxyacetone phosphate; Eicosatrienoyl-CoA; Glycerol 3-phosphate; Hydrogen Ion; Linoleoyl-CoA; LysoPA(18:2(9Z,12Z)/0:0); NAD; NADH; PG(16:0/16:0); Phosphate; Pyrophosphate; Water

References:
PMID 16678169, PMID 21173190, PMID 22409430, PMID 16460752, PMID 24549054, PMID 7772607, PMID 14702039, PMID 17974005